Glycine, serine, alanine, and threonine metabolism in Escherichia coli P0298942 6
Subsystem of AGORA2 Escherichia coli P0298942 6, a genome-scale metabolic model of Escherichia coli P0298942 6, version 2.01. It holds 22 reactions and 29 genes.

1. Aminoacetone:Oxygen Oxidoreductase (Deaminating) (Flavin-Containing) (AACTOOR), EC 1.4.3.21, 1.4.3.4, 1.4.3.6
   ammonioacetone + H2O + O2 → Hydrogen peroxide + methylglyoxal + Ammonium  (cytosol)
   Genes: ECP02989426_RS09365
   Rhea 28189; KEGG R02529; MetaNetX MNXR95149

2. aspartate kinase, irreversible (ASPKi)
   L-aspartate + ATP → 4-Phospho-L-aspartate + ADP  (cytosol)
   Genes: 1116143.3.4598.peg or 1116143.3.4677.peg or 1116143.3.5172.peg

3. aspartate-semialdehyde dehydrogenase (ASAD), EC 1.2.1.11
   L-Aspartate 4-semialdehyde + NADP+ + phosphate ⇌ 4-Phospho-L-aspartate + H+ + NADPH  (cytosol)
   Genes: 1116143.3.2837_2.peg or 1116143.3.4048_2.peg
   MetaNetX MNXR832

4. choline dehydrogenase (CHOLD), EC 1.1.1.-, 1.1.1.1
   Choline + NAD+ → betaine aldehyde + H+ + NADH  (cytosol)
   Genes: ECP02989426_RS03225
   Rhea 33054; KEGG R08557; MetaNetX MNXR96697

5. betaine-aldehyde dehydrogenase (BETALDHx), EC 1.2.1.8
   betaine aldehyde + H2O + NAD+ → glycine betaine + 2 H+ + NADH  (cytosol)
   Genes: ECP02989426_RS03230
   Rhea 15308; KEGG R02565; MetaNetX MNXR96237

6. betaine-aldehyde dehydrogenase (BETALDHy), EC 1.2.1.8
   betaine aldehyde + H2O + NADP+ → glycine betaine + 2 H+ + NADPH  (cytosol)
   Genes: ECP02989426_RS03230
   Rhea 30070; KEGG R02566; MetaNetX MNXR96238

7. homoserine dehydrogenase (NADH) (HSDx), EC 1.1.1.3
   L-homoserine + NAD+ ⇌ L-Aspartate 4-semialdehyde + H+ + NADH  (cytosol)
   Genes: 1116143.3.4598_1.peg or 1116143.3.5172_1.peg
   MetaNetX MNXR3044

8. homoserine dehydrogenase (NADPH) (HSDy), EC 1.1.1.3
   L-homoserine + NADP+ ⇌ L-Aspartate 4-semialdehyde + H+ + NADPH  (cytosol)
   Genes: 1116143.3.4598.peg or 1116143.3.5172.peg
   MetaNetX MNXR3045

9. homoserine kinase (HSK), EC 2.7.1.39
   ATP + L-homoserine → ADP + H+ + O-phosphonato-L-homoserine(2-)  (cytosol)
   Genes: 1116143.3.5173_6.peg
   Rhea 13988; KEGG R01771; MetaNetX MNXR100737

10. Threonine Synthase (THRS), EC 4.2.3.1
   H2O + O-phosphonato-L-homoserine(2-) → phosphate + L-threonine  (cytosol)
   Genes: 1116143.3.5174.peg
   KEGG R01466; MetaNetX MNXR104846

11. Threonine aldolase (THRAi)
   L-threonine → Acetaldehyde + Glycine  (cytosol)
   Genes: 1116143.3.1289.peg

12. glycine-cleavage complex (GCCa), EC 1.4.4.2
   Glycine + H+ + Lipoylprotein → S-Aminomethyldihydrolipoylprotein + CO2  (cytosol)
   Genes: ECP02989426_RS17180
   MetaNetX MNXR55549

13. glycine cleavage complex (GCCb), EC 2.1.2.10
   S-Aminomethyldihydrolipoylprotein + 5,6,7,8-Tetrahydrofolate → Dihydrolipolprotein + 5,10-Methylenetetrahydrofolate + Ammonium  (cytosol)
   Genes: ECP02989426_RS17190 and ECP02989426_RS17185
   MetaNetX MNXR82977

14. glycine-cleavage complex (GCCc), EC 1.8.1.4
   Dihydrolipolprotein + NAD+ → H+ + Lipoylprotein + NADH  (cytosol)
   Genes: ECP02989426_RS02245 or (ECP02989426_RS17180 and ECP02989426_RS17185) or (unknown gene and ECP02989426_RS17185 and unknown gene)
   MetaNetX MNXR2572

15. Glycine Hydroxymethyltransferase, Reversible (GHMT2r), EC 2.1.2.1
   L-serine + 5,6,7,8-Tetrahydrofolate ⇌ Glycine + H2O + 5,10-Methylenetetrahydrofolate  (cytosol)
   Genes: 1116143.3.3060.peg
   Rhea 15484; KEGG R00945; MetaNetX MNXR100142

16. glycine C-acetyltransferase (GLYAT), EC 2.3.1.29
   Acetyl-CoA + Glycine ⇌ L-2-amino-3-oxobutanoic acid + CoA  (cytosol)
   Genes: 1116143.3.3606_5.peg or 1116143.3.4261_4.peg
   MetaNetX MNXR69171

17. L-threonine dehydrogenase (THRD), EC 1.1.1.103
   NAD+ + L-threonine → L-2-amino-3-oxobutanoic acid + H+ + NADH  (cytosol)
   Genes: 1116143.3.4260.peg
   MetaNetX MNXR69968

18. L-Threonine Deaminase (THRD_L), EC 4.3.1.19
   L-threonine → 2-Oxobutanoate + Ammonium  (cytosol)
   Genes: 1116143.3.3737_2.peg or 1116143.3.4420_3.peg
   KEGG R00996; MetaNetX MNXR104714

19. 3-Phospho-D-glycerateNAD+ 2-oxidoreductase (PGCDr), EC 1.1.1.95
   3-Phospho-D-glycerate + NAD+ ⇌ 3-phosphonatooxypyruvate(3-) + H+ + NADH  (cytosol)
   Genes: 1116143.3.1496.peg or 1116143.3.3408.peg
   MetaNetX MNXR4184

20. Phosphoserine Transaminase (PSERT), EC 2.6.1.52
   3-phosphonatooxypyruvate(3-) + L-glutamate → 2-Oxoglutarate + O-Phospho-L-serine  (cytosol)
   Genes: 1116143.3.1330_2.peg
   Rhea 14332; KEGG R04173; MetaNetX MNXR103225

21. Phosphoserine Phosphatase (L-Serine) (PSP_L), EC 3.1.3.3
   H2O + O-Phospho-L-serine → phosphate + L-serine  (cytosol)
   Genes: 1116143.3.3069_6.peg or 1116143.3.5155_4.peg
   Rhea 21211; KEGG R00582; MetaNetX MNXR103260

22. d_Serine deaminase (SERD_D), EC 4.3.1.18
   D-serine → Ammonium + Pyruvate  (cytosol)
   Genes: ECP02989426_RS14475
   MetaNetX MNXR84189

Genes: ECP02989426_RS09365, 1116143.3.2837_2.peg, 1116143.3.4048_2.peg, 1116143.3.4598.peg, 1116143.3.4677.peg, 1116143.3.5172.peg, ECP02989426_RS03230, ECP02989426_RS03225, ECP02989426_RS17180, ECP02989426_RS17190, ECP02989426_RS17185, ECP02989426_RS02245, 1116143.3.3060.peg, 1116143.3.3606_5.peg, 1116143.3.4261_4.peg, 1116143.3.4598_1.peg, 1116143.3.5172_1.peg, 1116143.3.5173_6.peg, 1116143.3.1496.peg, 1116143.3.3408.peg, 1116143.3.1330_2.peg, 1116143.3.3069_6.peg, 1116143.3.5155_4.peg, ECP02989426_RS14475, 1116143.3.1289.peg, 1116143.3.4260.peg, 1116143.3.3737_2.peg, 1116143.3.4420_3.peg, 1116143.3.5174.peg